Riboflavin metabolism in an organism or community that the file does not name
Subsystem of gapfilled_cpd00042_c0 (C-CoMP-STC/GEM-mit1002), a genome-scale metabolic model of an organism or community that the file does not name. It holds 9 reactions and 6 genes.
The model file names no subsystems; reactions are grouped by the subsystem or pathway that their identifiers have in BiGG, VMH, KEGG or MetaCyc, so a group may be only a fragment of its pathway.

1. D-ribulose 5-phosphate formate-lyase (L-3,4-dihydroxybutan-2-one 4-phosphate-forming) (rxn05040_c0), EC 4.1.99.12
   D-Ribulose5-phosphate -> Formate + H+ + 3-4-dihydroxy-2-butanone4-phosphate  (cytosol)
   Genes: 2608

2. 5-amino-6-(D-ribitylamino)uracil butanedionetransferase (rxn03080_c0), EC 2.5.1.78
   4--1-D-Ribitylamino-5-aminouracil + 3-4-dihydroxy-2-butanone4-phosphate -> 2 H2O + Phosphate + H+ + 6-7-Dimethyl-8--1-D-ribityllumazine  (cytosol)
   Genes: 2607

3. 6,7-Dimethyl-8-(1-D-ribityl)lumazine:6,7-dimethyl-8-(1-D-ribityl)lumazine 2,3-butanediyltransferase (rxn00048_c0), EC 2.5.1.9
   H+ + 2 6-7-Dimethyl-8--1-D-ribityllumazine -> Riboflavin + 4--1-D-Ribitylamino-5-aminouracil  (cytosol)
   Genes: 2609

4. ATP:riboflavin 5'-phosphotransferase (rxn00392_c0), EC 2.7.1.26
   ATP + Riboflavin -> ADP + FMN + H+  (cytosol)
   Genes: 2653

5. ATP:FMN adenylyltransferase (rxn00122_c0), EC 2.7.7.2
   ATP + FMN -> PPi + FAD  (cytosol)
   Genes: 2653

6. GTP 7,8-8,9-dihydrolase (diphosphate-forming) (rxn00300_c0), EC 3.5.4.25
   3 H2O + GTP -> PPi + Formate + 3 H+ + 2,5-Diamino-6-(5'-phosphoribosylamino)-4-pyrimidineone  (cytosol)
   Genes: 138 or 2608

7. 2,5-Diamino-6-hydroxy-4-(5-phosphoribosylamino)-pyrimidine 2-aminohydrolase (rxn02475_c0), EC 3.5.4.26
   H2O + H+ + 2,5-Diamino-6-(5'-phosphoribosylamino)-4-pyrimidineone -> NH3 + 5-Amino-6--5-phosphoribosylaminouracil  (cytosol)
   Genes: 2610

8. 5-amino-6-(5-phosphoribitylamino)uracil:NADP+ 1'-oxidoreductase (rxn02474_c0), EC 1.1.1.193
   NADP + 5-Amino-6--5-phosphoribitylaminouracil <-> NADPH + H+ + 5-Amino-6--5-phosphoribosylaminouracil  (cytosol)
   Genes: 2610

9. 2,5-diamino-6-ribitylamino-4(3H)-pyrimidinone 5'-phosphate deaminase (rxn10506_c0), EC 3.5.4.-
   H2O + H+ + 2,5-diamino-6-ribitylamino-4(3H)-pyrimidinone 5'-phosphate -> NH3 + 5-Amino-6--5-phosphoribitylaminouracil  (cytosol)
   Genes: 2610